Biosynthesis of cofactors - Erysipelotrichaceae bacterium I46
KEGG pathway erb01240
Organism: Erysipelotrichaceae bacterium I46 (Prokaryotes > Bacteria > other Bacillota > unclassified Erysipelotrichaceae)
Genes are placed on KEGG's reference pathway by orthology. The organism may not use every step.
Class: Pathway map

[Riboflavin biosynthesis, plants and bacteria, GTP => riboflavin/FMN/FAD (module M00125, complete in this genome)]
1. GTP => 2,5-Diamino-6-(5-phospho-D-ribosylamino)pyrimidin-4(3H)-one. GTP + 4 H2O <=> Formate + 2,5-Diamino-6-(5-phospho-D-ribosylamino)pyrimidin-4(3H)-one + 2 Orthophosphate (R00425, EC 3.5.4.25). Catalysed by 3,4-dihydroxy 2-butanone 4-phosphate synthase / GTP cyclohydrolase II: A4V01_17220.
2. 2,5-Diamino-6-(5-phospho-D-ribosylamino)pyrimidin-4(3H)-one => 5-Amino-6-(5'-phosphoribosylamino)uracil. 2,5-Diamino-6-(5-phospho-D-ribosylamino)pyrimidin-4(3H)-one + H2O <=> 5-Amino-6-(5'-phosphoribosylamino)uracil + Ammonia (R03459, EC 3.5.4.26). Catalysed by diaminohydroxyphosphoribosylaminopyrimidine deaminase / 5-amino-6-(5-phosphoribosylamino)uracil reductase: A4V01_17210.
3. 5-Amino-6-(5'-phosphoribosylamino)uracil => 5-Amino-6-(5'-phospho-D-ribitylamino)uracil. 5-Amino-6-(5'-phospho-D-ribitylamino)uracil + NADP+ <=> 5-Amino-6-(5'-phosphoribosylamino)uracil + NADPH + H+ (R03458, EC 1.1.1.193). Catalysed by diaminohydroxyphosphoribosylaminopyrimidine deaminase / 5-amino-6-(5-phosphoribosylamino)uracil reductase: A4V01_17210.
4. 5-Amino-6-(5'-phospho-D-ribitylamino)uracil => 5-Amino-6-(1-D-ribitylamino)uracil. 5-Amino-6-(5'-phospho-D-ribitylamino)uracil + H2O <=> 5-Amino-6-(1-D-ribitylamino)uracil + Orthophosphate (R07280, EC 3.1.3.104). Catalysed by 5-amino-6-(5-phospho-D-ribitylamino)uracil phosphatase: A4V01_06545.
5. New starting compound: D-Ribulose 5-phosphate => L-3,4-Dihydroxybutan-2-one 4-phosphate. D-Ribulose 5-phosphate <=> L-3,4-Dihydroxybutan-2-one 4-phosphate + Formate (R07281, EC 4.1.99.12). Catalysed by 3,4-dihydroxy 2-butanone 4-phosphate synthase / GTP cyclohydrolase II: A4V01_17220.
6. 5-Amino-6-(1-D-ribitylamino)uracil + L-3,4-Dihydroxybutan-2-one 4-phosphate => 6,7-Dimethyl-8-(D-ribityl)lumazine. 5-Amino-6-(1-D-ribitylamino)uracil + L-3,4-Dihydroxybutan-2-one 4-phosphate <=> 6,7-Dimethyl-8-(D-ribityl)lumazine + 2 H2O + Orthophosphate (R04457, EC 2.5.1.78). Catalysed by 6,7-dimethyl-8-ribityllumazine synthase: A4V01_17225.
7. 6,7-Dimethyl-8-(D-ribityl)lumazine => Riboflavin. 2 6,7-Dimethyl-8-(D-ribityl)lumazine <=> Riboflavin + 5-Amino-6-(1-D-ribitylamino)uracil (R00066, EC 2.5.1.9). Catalysed by riboflavin synthase: A4V01_17215.
8. Riboflavin => FMN. ATP + Riboflavin <=> ADP + FMN (R00549, EC 2.7.1.26). Catalysed by riboflavin kinase / FMN adenylyltransferase: A4V01_12260.
9. FMN => FAD. ATP + FMN <=> Diphosphate + FAD (R00161, EC 2.7.7.2). Catalysed by riboflavin kinase / FMN adenylyltransferase: A4V01_12260.

[Pyrimidine ribonucleotide biosynthesis, UMP => UDP/UTP,CDP/CTP (module M00052, complete in this genome)]
1. UMP <=> UDP. ATP + UMP <=> ADP + UDP (R00158, EC 2.7.4.22). Catalysed by uridylate kinase: A4V01_11810.
2. UDP <=> UTP. ATP + UDP <=> ADP + UTP (R00156, EC 2.7.4.6). Catalysed by nucleoside-diphosphate kinase: A4V01_18695.
3. UTP => CTP. ATP + UTP + Ammonia <=> ADP + Orthophosphate + CTP (R00571, EC 6.3.4.2). Catalysed by CTP synthase: A4V01_12370. Alternatively: ATP + UTP + L-Glutamine + H2O <=> ADP + Orthophosphate + CTP + L-Glutamate (R00573, EC 6.3.4.2). Catalysed by CTP synthase: A4V01_12370.
4. CTP <=> CDP. ATP + CDP <=> ADP + CTP (R00570, EC 2.7.4.6). Catalysed by nucleoside-diphosphate kinase: A4V01_18695.

[NAD biosynthesis, aspartate => quinolinate => NAD (module M00115, complete in this genome)]
1. L-Aspartate => Iminoaspartate. L-Aspartate + Oxygen <=> Iminoaspartate + Hydrogen peroxide (R00481, EC 1.4.3.16). Catalysed by L-aspartate oxidase: A4V01_02560.
2. Iminoaspartate => Quinolinate. Quinolinate + 2 H2O + Orthophosphate <=> Iminoaspartate + Glycerone phosphate (R04292, EC 2.5.1.72). Catalysed by quinolinate synthase: A4V01_02555.
3. Quinolinate => Nicotinate D-ribonucleotide. Nicotinate D-ribonucleotide + Diphosphate + CO2 <=> Quinolinate + 5-Phospho-alpha-D-ribose 1-diphosphate (R03348, EC 2.4.2.19). Catalysed by nicotinate-nucleotide pyrophosphorylase (carboxylating): A4V01_02565.
4. Nicotinate D-ribonucleotide => Deamino-NAD+. ATP + Nicotinate D-ribonucleotide <=> Diphosphate + Deamino-NAD+ (R03005, EC 2.7.7.18). Catalysed by nicotinate-nucleotide adenylyltransferase: A4V01_11505.
5. Deamino-NAD+ => NAD+. ATP + Deamino-NAD+ + L-Glutamine + H2O <=> AMP + Diphosphate + NAD+ + L-Glutamate (R00257, EC 6.3.5.1). Catalysed by NAD+ synthase (glutamine-hydrolysing): A4V01_08440, A4V01_08680.

[Coenzyme A biosynthesis, pantothenate => CoA (module M00120, complete in this genome)]
1. Pantothenate => D-4'-Phosphopantothenate. ATP + Pantothenate <=> ADP + D-4'-Phosphopantothenate (R03018, EC 2.7.1.33). Catalysed by type III pantothenate kinase: A4V01_17450.
2. D-4'-Phosphopantothenate => (R)-4'-Phosphopantothenoyl-L-cysteine. CTP + D-4'-Phosphopantothenate + L-Cysteine <=> CMP + Diphosphate + (R)-4'-Phosphopantothenoyl-L-cysteine (R04231, EC 6.3.2.5). Catalysed by phosphopantothenoylcysteine decarboxylase / phosphopantothenate---cysteine ligase: A4V01_17445.
3. (R)-4'-Phosphopantothenoyl-L-cysteine => Pantetheine 4'-phosphate. (R)-4'-Phosphopantothenoyl-L-cysteine <=> Pantetheine 4'-phosphate + CO2 (R03269, EC 4.1.1.36). Catalysed by phosphopantothenoylcysteine decarboxylase / phosphopantothenate---cysteine ligase: A4V01_17445.
4. Pantetheine 4'-phosphate => Dephospho-CoA. ATP + Pantetheine 4'-phosphate <=> Diphosphate + Dephospho-CoA (R03035, EC 2.7.7.3). Catalysed by pantetheine-phosphate adenylyltransferase: A4V01_11255.
5. Dephospho-CoA => CoA. ATP + Dephospho-CoA <=> ADP + CoA (R00130, EC 2.7.1.24). Catalysed by dephospho-CoA kinase: A4V01_09975.

[Adenine ribonucleotide biosynthesis, IMP => ADP,ATP (module M00049, complete in this genome)]
1. IMP => N6-(1,2-Dicarboxyethyl)-AMP. GTP + IMP + L-Aspartate <=> GDP + Orthophosphate + N6-(1,2-Dicarboxyethyl)-AMP (R01135, EC 6.3.4.4). Catalysed by adenylosuccinate synthase: A4V01_12355.
2. N6-(1,2-Dicarboxyethyl)-AMP => AMP. N6-(1,2-Dicarboxyethyl)-AMP <=> Fumarate + AMP (R01083, EC 4.3.2.2). Catalysed by adenylosuccinate lyase: A4V01_12375.
3. AMP => ADP. ATP + AMP <=> 2 ADP (R00127, EC 2.7.4.3). Catalysed by adenylate kinase: A4V01_05490.
4. ADP => ATP. ATP + NDP <=> ADP + Nucleoside triphosphate (R00331, EC 2.7.4.6). Catalysed by nucleoside-diphosphate kinase: A4V01_18695.

[C1-unit interconversion, prokaryotes (module M00140, complete in this genome)]
1. Tetrahydrofolate => 5,10-Methylenetetrahydrofolate. 5,10-Methylenetetrahydrofolate + Glycine + H2O <=> Tetrahydrofolate + L-Serine (R00945, EC 2.1.2.1). Catalysed by glycine hydroxymethyltransferase: glyA (A4V01_02945).
2. 5,10-Methylenetetrahydrofolate <=> 5,10-Methenyltetrahydrofolate. 5,10-Methylenetetrahydrofolate + NADP+ <=> 5,10-Methenyltetrahydrofolate + NADPH (R01220, EC 1.5.1.5). Catalysed by methylenetetrahydrofolate dehydrogenase (NADP+) / methenyltetrahydrofolate cyclohydrolase: A4V01_03140.
3. 5,10-Methenyltetrahydrofolate <=> 10-Formyltetrahydrofolate. 5,10-Methenyltetrahydrofolate + H2O <=> 10-Formyltetrahydrofolate + H+ (R01655, EC 3.5.4.9). Catalysed by methylenetetrahydrofolate dehydrogenase (NADP+) / methenyltetrahydrofolate cyclohydrolase: A4V01_03140.
4. 10-Formyltetrahydrofolate => Tetrahydrofolate. Tetrahydrofolate + Formate + ATP <=> ADP + Orthophosphate + 10-Formyltetrahydrofolate (R00943, EC 6.3.4.3). Catalysed by formate--tetrahydrofolate ligase: A4V01_00655.

[Heme biosynthesis, plants and bacteria, glutamate => heme (module M00121, partly present)]
1. L-Glutamate => L-Glutamyl-tRNA(Glu). tRNA(Glu) + L-Glutamate + ATP <=> L-Glutamyl-tRNA(Glu) + Diphosphate + AMP (R05578, EC 6.1.1.24). Catalysed by nondiscriminating glutamyl-tRNA synthetase: A4V01_18235.
2. L-Glutamyl-tRNA(Glu) => (S)-4-Amino-5-oxopentanoate. L-Glutamyl-tRNA(Glu) + NADPH + H+ <=> (S)-4-Amino-5-oxopentanoate + tRNA(Glu) + NADP+ (R04109, EC 1.2.1.70). Catalysed by glutamyl-tRNA reductase: A4V01_11350.
3. (S)-4-Amino-5-oxopentanoate => 5-Aminolevulinate. 5-Aminolevulinate <=> (S)-4-Amino-5-oxopentanoate (R02272, EC 5.4.3.8). Catalysed by glutamate-1-semialdehyde 2,1-aminomutase: A4V01_11370.
4. 5-Aminolevulinate => Porphobilinogen. 2 5-Aminolevulinate <=> Porphobilinogen + 2 H2O (R00036, EC 4.2.1.24). Catalysed by porphobilinogen synthase: A4V01_11365.
5. Porphobilinogen => Hydroxymethylbilane. 4 Porphobilinogen + H2O <=> Hydroxymethylbilane + 4 Ammonia (R00084, EC 2.5.1.61). Catalysed by hydroxymethylbilane synthase: A4V01_11355.
6. Hydroxymethylbilane => Uroporphyrinogen III. Hydroxymethylbilane <=> Uroporphyrinogen III + H2O (R03165, EC 4.2.1.75). Catalysed by uroporphyrinogen III methyltransferase / synthase: A4V01_11360.
7. Uroporphyrinogen III => Coproporphyrinogen III. Uroporphyrinogen III <=> Coproporphyrinogen III + 4 CO2 (R03197, EC 4.1.1.37). Catalysed by uroporphyrinogen decarboxylase: A4V01_03850, A4V01_03855.
8. Coproporphyrinogen III => Protoporphyrinogen IX. Reaction R03220 or R06895. No gene is listed for this step.
9. Protoporphyrinogen IX => Protoporphyrin. Protoporphyrinogen IX + 3 Quinone <=> Protoporphyrin + 3 Hydroquinone (R09489, EC 1.3.5.3). Catalysed by menaquinone-dependent protoporphyrinogen oxidase: A4V01_16170.
10. Protoporphyrin => Heme. Reaction R00310. No gene is listed for this step.

[De novo pyrimidine biosynthesis, glutamine (+ PRPP) => UMP (module M00051, partly present)]
1. L-Glutamine => Carbamoyl phosphate. 2 ATP + L-Glutamine + HCO3- + H2O <=> 2 ADP + Orthophosphate + L-Glutamate + Carbamoyl phosphate (R00575, EC 6.3.5.5). Catalysed by carbamoyl-phosphate synthase large subunit: A4V01_14915, A4V01_14945; carbamoyl-phosphate synthase small subunit: A4V01_14920, A4V01_14950.
2. Carbamoyl phosphate => N-Carbamoyl-L-aspartate. Carbamoyl phosphate + L-Aspartate <=> Orthophosphate + N-Carbamoyl-L-aspartate (R01397, EC 2.1.3.2). Catalysed by aspartate carbamoyltransferase catalytic subunit: A4V01_14960.
3. N-Carbamoyl-L-aspartate => (S)-Dihydroorotate. (S)-Dihydroorotate + H2O <=> N-Carbamoyl-L-aspartate (R01993, EC 3.5.2.3). Catalysed by dihydroorotase: A4V01_14955.
4. (S)-Dihydroorotate => Orotate. (S)-Dihydroorotate + NAD+ <=> Orotate + H+ + NADH (R01869, EC 1.3.1.14). Catalysed by dihydroorotate dehydrogenase electron transfer subunit: A4V01_14940; dihydroorotate dehydrogenase (NAD+) catalytic subunit: A4V01_14935.
5. Orotate + 5-Phospho-alpha-D-ribose 1-diphosphate => Orotidine 5'-phosphate. Orotidine 5'-phosphate + Diphosphate <=> Orotate + 5-Phospho-alpha-D-ribose 1-diphosphate (R01870, EC 2.4.2.10). Catalysed by orotate phosphoribosyltransferase: A4V01_14925.
6. Orotidine 5'-phosphate => UMP. Orotidine 5'-phosphate <=> UMP + CO2 (R00965, EC 4.1.1.23). Catalysed by orotidine-5'-phosphate decarboxylase: A4V01_14930.

[Pimeloyl-ACP biosynthesis, BioC-BioH pathway, malonyl-ACP => pimeloyl-ACP (module M00572, partly present)]
1. Malonyl-[acyl-carrier protein] => Malonyl-[acp] methyl ester. Reaction R09543. No gene is listed for this step.
2. Malonyl-[acp] methyl ester => 3-Ketoglutaryl-[acp] methyl ester. Malonyl-[acp] methyl ester + Malonyl-[acyl-carrier protein] <=> 3-Ketoglutaryl-[acp] methyl ester + CO2 + Acyl-carrier protein (R10115, EC 2.3.1.179). Catalysed by 3-oxoacyl-[acyl-carrier-protein] synthase II: A4V01_17355.
3. 3-Ketoglutaryl-[acp] methyl ester => 3-Hydroxyglutaryl-[acp] methyl ester. 3-Ketoglutaryl-[acp] methyl ester + NADPH + H+ <=> 3-Hydroxyglutaryl-[acp] methyl ester + NADP+ (R10116, EC 1.1.1.100). Catalysed by 3-oxoacyl-[acyl-carrier protein] reductase: A4V01_17360.
4. 3-Hydroxyglutaryl-[acp] methyl ester => Enoylglutaryl-[acp] methyl ester. 3-Hydroxyglutaryl-[acp] methyl ester <=> Enoylglutaryl-[acp] methyl ester + H2O (R10117, EC 4.2.1.59). Catalysed by 3-hydroxyacyl-[acyl-carrier-protein] dehydratase: A4V01_17350.
5. Enoylglutaryl-[acp] methyl ester => Glutaryl-[acp] methyl ester. Reaction R10118. No gene is listed for this step.
6. Glutaryl-[acp] methyl ester => 3-Ketopimeloyl-[acp] methyl ester. Glutaryl-[acp] methyl ester + Malonyl-[acyl-carrier protein] <=> 3-Ketopimeloyl-[acp] methyl ester + CO2 + Acyl-carrier protein (R10119, EC 2.3.1.179). Catalysed by 3-oxoacyl-[acyl-carrier-protein] synthase II: A4V01_17355.
7. 3-Ketopimeloyl-[acp] methyl ester => 3-Hydroxypimeloyl-[acp] methyl ester. 3-Ketopimeloyl-[acp] methyl ester + NADPH + H+ <=> 3-Hydroxypimeloyl-[acp] methyl ester + NADP+ (R10120, EC 1.1.1.100). Catalysed by 3-oxoacyl-[acyl-carrier protein] reductase: A4V01_17360.
8. 3-Hydroxypimeloyl-[acp] methyl ester => Enoylpimeloyl-[acp] methyl ester. 3-Hydroxypimeloyl-[acp] methyl ester <=> Enoylpimeloyl-[acp] methyl ester + H2O (R10121, EC 4.2.1.59). Catalysed by 3-hydroxyacyl-[acyl-carrier-protein] dehydratase: A4V01_17350.
9. Enoylpimeloyl-[acp] methyl ester => Pimeloyl-[acyl-carrier protein] methyl ester. Reaction R10122. No gene is listed for this step.
10. Pimeloyl-[acyl-carrier protein] methyl ester => Pimeloyl-[acyl-carrier protein]. Reaction R09725. No gene is listed for this step.

[Thiamine biosynthesis, prokaryotes, AIR (+ DXP/tyrosine) => TMP/TPP (module M00127, partly present)]
1. Sulfur-carrier protein => Adenylyl-[sulfur-carrier protein]. Reaction R07459. No gene is listed for this step.
2. Adenylyl-[sulfur-carrier protein] => Thiocarboxy-[sulfur-carrier protein]. [Enzyme]-S-sulfanylcysteine + Adenylyl-[sulfur-carrier protein] + Reduced acceptor <=> AMP + Thiocarboxy-[sulfur-carrier protein] + [Enzyme]-cysteine + Acceptor (R07461, EC 2.8.1.4). Catalysed by tRNA uracil 4-sulfurtransferase: A4V01_11665.
3. New starting compound: L-Tyrosine => Iminoglycine. L-Tyrosine + S-Adenosyl-L-methionine + Reduced acceptor <=> Iminoglycine + 4-Cresol + 5'-Deoxyadenosine + L-Methionine + Acceptor (R10246, EC 4.1.99.19). Catalysed by 2-iminoacetate synthase: A4V01_01925.
4. 1-Deoxy-D-xylulose 5-phosphate + Iminoglycine + Thiocarboxy-[sulfur-carrier protein] => 2-[(2R,5Z)-2-Carboxy-4-methylthiazol-5(2H)-ylidene]ethyl phosphate. Reaction R10247. No gene is listed for this step.
5. 2-[(2R,5Z)-2-Carboxy-4-methylthiazol-5(2H)-ylidene]ethyl phosphate => 2-(2-Carboxy-4-methylthiazol-5-yl)ethyl phosphate. Reaction R09977. No gene is listed for this step.
6. New starting compound: Aminoimidazole ribotide => 4-Amino-2-methyl-5-(phosphooxymethyl)pyrimidine. Aminoimidazole ribotide + S-Adenosyl-L-methionine <=> 4-Amino-2-methyl-5-(phosphooxymethyl)pyrimidine + 5'-Deoxyadenosine + L-Methionine + Formate + CO (R03472, EC 4.1.99.17). Catalysed by phosphomethylpyrimidine synthase: A4V01_18415.
7. 4-Amino-2-methyl-5-(phosphooxymethyl)pyrimidine => 4-Amino-5-hydroxymethyl-2-methylpyrimidine diphosphate. ATP + 4-Amino-2-methyl-5-(phosphooxymethyl)pyrimidine <=> ADP + 4-Amino-5-hydroxymethyl-2-methylpyrimidine diphosphate (R04509, EC 2.7.4.7). Catalysed by hydroxymethylpyrimidine/phosphomethylpyrimidine kinase: A4V01_05970.
8. 4-Amino-5-hydroxymethyl-2-methylpyrimidine diphosphate + 2-(2-Carboxy-4-methylthiazol-5-yl)ethyl phosphate => Thiamin monophosphate. 4-Amino-5-hydroxymethyl-2-methylpyrimidine diphosphate + 2-(2-Carboxy-4-methylthiazol-5-yl)ethyl phosphate <=> Thiamin monophosphate + Diphosphate + CO2 (R10712, EC 2.5.1.3). Catalysed by thiamine-phosphate pyrophosphorylase: A4V01_02145.
9. Thiamin monophosphate => Thiamin diphosphate. Reaction R00617. No gene is listed for this step.

[Further reactions]
Uroporphyrinogen III => Precorrin 2. 2 S-Adenosyl-L-methionine + Uroporphyrinogen III <=> 2 S-Adenosyl-L-homocysteine + Precorrin 2 (R03194, EC 2.1.1.107). Catalysed by uroporphyrinogen III methyltransferase / synthase: A4V01_11360.
Cob(II)yrinate a,c diamide => Adenosyl cobyrinate a,c diamide. 2 ATP + 2 Cob(II)yrinate a,c diamide + [Reduced NADPH---hemoprotein reductase] <=> 2 Triphosphate + 2 Adenosyl cobyrinate a,c diamide + [Oxidized NADPH---hemoprotein reductase] (R12184, EC 2.5.1.17). Catalysed by cob(I)alamin adenosyltransferase: A4V01_19685; cob(I)alamin adenosyltransferase: A4V01_20345.
2,5-Diamino-6-(5-phospho-D-ribosylamino)pyrimidin-4(3H)-one => 2,5-Diamino-6-(5-phospho-D-ribitylamino)pyrimidin-4(3H)-one. 2,5-Diamino-6-(5-phospho-D-ribosylamino)pyrimidin-4(3H)-one + NADH + H+ <=> 2,5-Diamino-6-(5-phospho-D-ribitylamino)pyrimidin-4(3H)-one + NAD+ (R09375, EC 1.1.1.302). Catalysed by 2,5-diamino-6-(ribosylamino)-4(3H)-pyrimidinone 5'-phosphate reductase: A4V01_01240.
2,5-Diamino-6-(5-phospho-D-ribosylamino)pyrimidin-4(3H)-one => 2,5-Diamino-6-(5-phospho-D-ribitylamino)pyrimidin-4(3H)-one. 2,5-Diamino-6-(5-phospho-D-ribosylamino)pyrimidin-4(3H)-one + NADPH + H+ <=> 2,5-Diamino-6-(5-phospho-D-ribitylamino)pyrimidin-4(3H)-one + NADP+ (R09376, EC 1.1.1.302). Catalysed by 2,5-diamino-6-(ribosylamino)-4(3H)-pyrimidinone 5'-phosphate reductase: A4V01_01240.
D-Fructose 6-phosphate => D-Mannose 6-phosphate. D-Mannose 6-phosphate <=> D-Fructose 6-phosphate (R00772, EC 5.3.1.8). Catalysed by mannose-6-phosphate isomerase: A4V01_05810, A4V01_15505, A4V01_19250, A4V01_19430.
Dihydropteroate => Dihydrofolate. ATP + Dihydropteroate + L-Glutamate <=> ADP + Orthophosphate + Dihydrofolate (R02237, EC 6.3.2.12, 6.3.2.17). Catalysed by dihydrofolate synthase / folylpolyglutamate synthase: A4V01_04065.
Dihydrofolate <=> Tetrahydrofolate. Tetrahydrofolate + NAD+ <=> Dihydrofolate + NADH + H+ (R00936, EC 1.5.1.3). Catalysed by dihydrofolate reductase: A4V01_12020.
Dihydrofolate <=> Tetrahydrofolate. Tetrahydrofolate + NADP+ <=> Dihydrofolate + NADPH + H+ (R00939, EC 1.5.1.3). Catalysed by dihydrofolate reductase: A4V01_12020.
2-Oxo-3-hydroxy-4-phosphobutanoate <=> O-Phospho-4-hydroxy-L-threonine. O-Phospho-4-hydroxy-L-threonine + 2-Oxoglutarate <=> 2-Oxo-3-hydroxy-4-phosphobutanoate + L-Glutamate (R05085, EC 2.6.1.52). Catalysed by phosphoserine aminotransferase: A4V01_18065.
2-Dehydropantoate => (R)-Pantoate. (R)-Pantoate + NADP+ <=> 2-Dehydropantoate + NADPH + H+ (R02472, EC 1.1.1.169). Catalysed by 2-dehydropantoate 2-reductase: A4V01_00365.
Thiamine => Thiamin diphosphate. ATP + Thiamine <=> AMP + Thiamin diphosphate (R00619, EC 2.7.6.2). Catalysed by thiamine pyrophosphokinase: A4V01_08940.
Dethiobiotin => Biotin. Dethiobiotin + Sulfur donor + 2 S-Adenosyl-L-methionine + 2 e- + 2 H+ <=> Biotin + 2 L-Methionine + 2 5'-Deoxyadenosine (R01078, EC 2.8.1.6). Catalysed by biotin synthase: A4V01_01920.
L-Valine <=> 3-Methyl-2-oxobutanoic acid. L-Valine + 2-Oxoglutarate <=> 3-Methyl-2-oxobutanoic acid + L-Glutamate (R01214, EC 2.6.1.42). Catalysed by branched-chain amino acid aminotransferase: A4V01_09595.
3-Aminopropanal => beta-Alanine. 3-Aminopropanal + NAD+ + H2O <=> beta-Alanine + NADH + H+ (R00904, EC 1.2.1.3). Catalysed by aldehyde dehydrogenase (NAD+): A4V01_08695.
4-Methyl-5-(2-phosphooxyethyl)thiazole + 4-Amino-5-hydroxymethyl-2-methylpyrimidine diphosphate => Thiamin monophosphate. 4-Amino-5-hydroxymethyl-2-methylpyrimidine diphosphate + 4-Methyl-5-(2-phosphooxyethyl)thiazole <=> Diphosphate + Thiamin monophosphate (R03223, EC 2.5.1.3). Catalysed by thiamine-phosphate pyrophosphorylase: A4V01_02145.
NAD+ => NADP+. ATP + NAD+ <=> ADP + NADP+ (R00104, EC 2.7.1.23). Catalysed by NAD+ kinase: A4V01_01805.
Dihydrofolate <=> Folate. Dihydrofolate + NAD+ <=> Folate + NADH + H+ (R02235, EC 1.5.1.3). Catalysed by dihydrofolate reductase: A4V01_12020.
Folate => Tetrahydrofolate. Tetrahydrofolate + 2 NAD+ <=> Folate + 2 NADH + 2 H+ (R00937, EC 1.5.1.3). Catalysed by dihydrofolate reductase: A4V01_12020.
Tetrahydrofolate <=> THF-L-glutamate. ATP + Tetrahydrofolate + L-Glutamate <=> ADP + Orthophosphate + THF-L-glutamate (R00942, EC 6.3.2.17). Catalysed by dihydrofolate synthase / folylpolyglutamate synthase: A4V01_04065.
Folate => Tetrahydrofolate. Tetrahydrofolate + 2 NADP+ <=> Folate + 2 NADPH + 2 H+ (R00940, EC 1.5.1.3). Catalysed by dihydrofolate reductase: A4V01_12020.
Dihydrofolate <=> Folate. Dihydrofolate + NADP+ <=> Folate + NADPH + H+ (R02236, EC 1.5.1.3). Catalysed by dihydrofolate reductase: A4V01_12020.
4-Amino-5-hydroxymethyl-2-methylpyrimidine => 4-Amino-2-methyl-5-(phosphooxymethyl)pyrimidine. ATP + 4-Amino-5-hydroxymethyl-2-methylpyrimidine <=> ADP + 4-Amino-2-methyl-5-(phosphooxymethyl)pyrimidine (R03471, EC 2.7.1.49). Catalysed by hydroxymethylpyrimidine/phosphomethylpyrimidine kinase: A4V01_05970.
5-(2-Hydroxyethyl)-4-methylthiazole => 4-Methyl-5-(2-phosphooxyethyl)thiazole. ATP + 5-(2-Hydroxyethyl)-4-methylthiazole <=> ADP + 4-Methyl-5-(2-phosphooxyethyl)thiazole (R04448, EC 2.7.1.50). Catalysed by hydroxyethylthiazole kinase: A4V01_02140.
L-Methionine => S-Adenosyl-L-methionine. Orthophosphate + Diphosphate + S-Adenosyl-L-methionine <=> ATP + L-Methionine + H2O (R00177, EC 2.5.1.6). Catalysed by S-adenosylmethionine synthetase: A4V01_02040, A4V01_02715, A4V01_17030.
Nicotinate => Nicotinate D-ribonucleotide. Nicotinate D-ribonucleotide + Diphosphate + ADP + Orthophosphate <=> Nicotinate + 5-Phospho-alpha-D-ribose 1-diphosphate + ATP + H2O + H+ (R01724, EC 6.3.4.21). Catalysed by nicotinate phosphoribosyltransferase: A4V01_09805.
Cob(I)alamin => Cobamide coenzyme. ATP + Cob(I)alamin <=> Triphosphate + Cobamide coenzyme (R01492, EC 2.5.1.17). Catalysed by cob(I)alamin adenosyltransferase: A4V01_19685; cob(I)alamin adenosyltransferase: A4V01_20345.
L-Cysteine => [Enzyme]-S-sulfanylcysteine. [Enzyme]-cysteine + L-Cysteine <=> [Enzyme]-S-sulfanylcysteine + L-Alanine (R07460, EC 2.8.1.7). Catalysed by cysteine desulfurase: A4V01_11660.
7,8-Dihydrobiopterin => Tetrahydrobiopterin. Tetrahydrobiopterin + NADP+ <=> 7,8-Dihydrobiopterin + NADPH + H+ (R11765, EC 1.5.1.3). Catalysed by dihydrofolate reductase: A4V01_12020.
THF-polyglutamate <=> THF-polyglutamate. ATP + THF-polyglutamate(n) + L-Glutamate <=> ADP + Orthophosphate + THF-polyglutamate(n+1) (R04241, EC 6.3.2.17). Catalysed by dihydrofolate synthase / folylpolyglutamate synthase: A4V01_04065.

[Modules complete in this genome]
Riboflavin biosynthesis, plants and bacteria, GTP => riboflavin/FMN/FAD (M00125)
Adenine ribonucleotide biosynthesis, IMP => ADP,ATP (M00049)
Pyrimidine ribonucleotide biosynthesis, UMP => UDP/UTP,CDP/CTP (M00052)
C1-unit interconversion, prokaryotes (M00140)
NAD biosynthesis, aspartate => quinolinate => NAD (M00115)
Coenzyme A biosynthesis, pantothenate => CoA (M00120)
